Generated by homology with MetaCyc database (JunGeng/Microbiota-D3): TCA cycle VIII (helicobacter)
Organism: Odoribacter splanchnicus DSM 20712
3 reactions and 6 genes.

1. fumarase;fumarate hydratase;fumarase C;fumarase A;fumarase B (FUMHYDR-RXN), EC 4.2.1.2
   (S)-malate <=> fumarate + H2O  (system)
   Genes: CKW01_RS02645 [WP_013610858.1]
   Rhea 12463; KEGG R01082

2. fumarate reductase (R601-RXN), EC 1.3.5.4
   fumarate + MQH2 <=> Menaquinones + succinate  (system)
   Genes: CKW01_RS16465 [WP_013613383.1]

3. 2-oxoglutarate synthase;2-oxoglutarate:acceptor oxidoreductase;2-oxoglutarate:ferredoxin oxidoreductase (2-OXOGLUTARATE-SYNTHASE-RXN), EC 1.2.7.3
   2-oxoglutarate + CoA + 2 Oxidized-ferredoxins <=> CO2 + H+ + 2 Reduced-ferredoxins + succinyl-CoA  (system)
   Genes: CKW01_RS11735 [WP_013612487.1] or CKW01_RS11740 [WP_013612488.1] or CKW01_RS16275 [WP_013613347.1] or CKW01_RS16280 [WP_013613348.1]
   Rhea 17300; KEGG R01197

Genes: CKW01_RS02645, CKW01_RS11735, CKW01_RS11740, CKW01_RS16275, CKW01_RS16280, CKW01_RS16465